beta-Alanine metabolism in [Clostridium] innocuum (metagenomic species pangenome msp_0103)
Subsystem of Gut microbiome atlas model msp_0103, a genome-scale metabolic model of [Clostridium] innocuum (metagenomic species pangenome msp_0103). It holds 3 reactions.
The model file names no subsystems; reactions are grouped by the subsystem or pathway that their identifiers have in BiGG, VMH, KEGG or MetaCyc, so a group may be only a fragment of its pathway.

1. L-Aspartate 1-carboxy-lyase, EC 4.1.1.11, 4.1.1.15
   L-Aspartate + H+ → CO2 + beta-Alanine  (cytosol)

2. beta-Aminopropion aldehyde:NAD+ oxidoreductase, EC 1.2.1.3
   H2O + NAD + 3-Aminopropanal → NADH + 2 H+ + beta-Alanine  (cytosol)

3. Propanoyl-CoA:(acceptor) 2,3-oxidoreductase, EC 1.3.99.3
   Acrylyl-CoA + FADH2 → FAD + Propionyl-CoA  (cytosol)